D-Alanine metabolism in Mannheimia succiniciproducens (strain MBEL55E)
Subsystem of Path2Models BMID000000141499, a genome-scale metabolic model of Mannheimia succiniciproducens (strain MBEL55E). It holds 2 reactions and 4 genes.
The model assigns no subsystems; reactions are grouped by the KEGG pathway of their KEGG reaction, so a group may be only a fragment of its pathway. Arrows are two-way because the pipeline did not curate directions.

- H(+) + D-alanyl-D-alanine + ADP + phosphate <-> 2 D-alanine zwitterion + ATP in the intracellular. D-alanine:D-alanine ligase (ADP-forming) (EC 6.3.2.4), encoded by MS1664 or MetaCyc_GHGM_1714_MONOMER.
- D-alanine zwitterion <-> L-alanine zwitterion in the intracellular. alanine racemase (EC 5.1.1.1), encoded by MS1182 or MetaCyc_GHGM_1217_MONOMER.